AGORA2 Enterococcus faecalis 5952: Aminosugar metabolism
Organism: Enterococcus faecalis 5952
12 reactions and 15 genes.

reaction | equation | compartment | EC | gene rule | PMID
ACGAMK: N-Acetylglucosamine Kinase | N-acetyl-D-glucosamine + ATP → N-acetyl-D-glucosamine 6-phosphate(2-) + ADP + H+ | cytosol | 2.7.1.59 | - | -
AGDC: N-Acetylglucosamine-6-Phosphate Deacetylase | N-acetyl-D-glucosamine 6-phosphate(2-) + H2O → Acetate + D-Glucosamine 6-phosphate | cytosol | 3.5.1.25 | UMY_RS08330 or UMY_RS15050 | -
G6PDA: Glucosamine-6-Phosphate Deaminase | D-Glucosamine 6-phosphate + H2O → D-Fructose 6-phosphate + Ammonium | cytosol | 3.5.99.6 | UMY_RS10505 or UMY_RS10580 | -
GF6PTA: Glutamine-Fructose-6-Phosphate Transaminase | D-Fructose 6-phosphate + L-glutamine → D-Glucosamine 6-phosphate + L-glutamate | cytosol | 2.6.1.16 | 1158670.3.1960.peg | -
AMANAPEr: N-acetylmannosamine 6-phosphate epimerase | N-acetyl-D-mannosamine 6-phosphate(2-) ⇌ N-acetyl-D-glucosamine 6-phosphate(2-) | cytosol | 5.1.3.9 | UMY_RS10965 | -
UAGDP: UDP-N-Acetylglucosamine Diphosphorylase | N-Acetyl-D-glucosamine 1-phosphate + H+ + UTP → Diphosphate + UDP-N-acetyl-alpha-D-glucosamine(2-) | cytosol | 2.7.7.23 | 1158670.3.107_5_4.peg | -
UAG2E: UDP-N-acetylglucosamine 2-epimerase | UDP-N-acetyl-alpha-D-glucosamine(2-) ⇌ UDP-N-acetyl-D-mannosamine | cytosol | 5.1.3.14 | UMY_RS07820 | -
UACMAMAT: beta-1,4-N-acetylmannosaminyltransferase | UDP-N-acetyl-D-mannosamine + Undecaprenyl diphospho N-acetyl-glucosamine ⇌ N-Acetyl-beta-D-mannosaminyl-1,4-N-acetyl-D- glucosaminyldiphosphoundecaprenol + H+ + UDP | cytosol | 2.4.1.187 | - | -
UAG2EMA: UDP-N-acetyl-D-glucosamine 2-epimerase (Hydrolysis) | H2O + UDP-N-acetyl-alpha-D-glucosamine(2-) ⇌ N-acetyl-D-mannosamine + H+ + UDP | cytosol | 3.2.1.183, 5.1.3.14, 5.1.3.7 | UMY_RS07820 | -
UAG4E: UDP-N-Acetylglucosamine 4-Epimerase | UDP-N-acetyl-alpha-D-glucosamine(2-) ⇌ UDP-N-acetyl-D-galactosamine(2-) | cytosol | 5.1.3.7 | UMY_RS13880 or UMY_RS18575 or UMY_RS07135 or UMY_RS11455 | -
UAGCVT_r: UDP-N-acetylglucosamine 1-carboxyvinyltransferase (EC 2.5.1.7) | Phosphoenolpyruvate + UDP-N-acetyl-alpha-D-glucosamine(2-) ⇌ phosphate + UDP-N-acetyl-3-O-(1-carboxyvinyl)-D-glucosamine | cytosol | 2.5.1.7 | UMY_RS06305 or UMY_RS14355 | -
UDPGALM: UDPgalactopyranose mutase | UDP-D-galactose(2-) → UDP-D-galacto-1,4-furanose | cytosol | 5.4.99.9 | UMY_RS05920 | -

Genes: UMY_RS08330, UMY_RS15050, UMY_RS10965, UMY_RS10505, UMY_RS10580, 1158670.3.1960.peg, UMY_RS07820, UMY_RS13880, UMY_RS18575, UMY_RS07135, UMY_RS11455, UMY_RS06305, UMY_RS14355, 1158670.3.107_5_4.peg, UMY_RS05920